One subsystem of Path2Models BMID000000140620, a genome-scale metabolic model of Komagataella pastoris (strain GS115 / ATCC 20864): 22 reactions and 9 genes.
The model assigns no subsystems; reactions are grouped by the KEGG pathway of their KEGG reaction, so a group may be only a fragment of its pathway. Arrows are two-way because the pipeline did not curate directions.

reaction | equation | compartment | EC | gene rule | PMID
2-Acetolactate methylmutase | 3-hydroxy-3-methyl-2-oxobutanoate <-> 2-acetyllactate | intracellular | 1.1.1.86, 5.4.99.3 | PAS_chr1_1_0432 | -
pyruvate:pyruvate acetaldehydetransferase (decarboxylating) | H(+) + 2 pyruvate <-> CO(2) + 2-acetyllactate | intracellular | 2.2.1.6, 4.1.3.18 | PAS_chr2_1_0864 or PAS_chr4_0228 | -
(2R,3S)-3-methylmalate:NAD+ oxidoreductase | NADH(2-) + CO(2) + 2-oxobutanoate <-> D-erythro-3-methylmalate(2-) + NAD(+) | intracellular | 1.1.1.85, 1.1.1.n5 | PAS_chr3_0039 | -
3-Isopropylmalate:NAD+ oxidoreductase | H(+) + NADH(2-) + (2S)-2-isopropyl-3-oxosuccinate(2-) <-> NAD(+) + (2R,3S)-3-isopropylmalate(2-) | intracellular | 1.1.1.85 | PAS_chr3_0039 | -
3-Isopropylmalate hydro-lyase | (2R,3S)-3-isopropylmalate(2-) <-> 2-isopropylmaleate(2-) + H2O | intracellular | 4.2.1.33 | PAS_chr2_1_0368 | -
2-Isopropylmalate hydro-lyase | (2S)-2-isopropylmalate(2-) <-> 2-isopropylmaleate(2-) + H2O | intracellular | 4.2.1.33 | PAS_chr2_1_0368 | -
L-leucine:NAD+ oxidoreductase (deaminating) | H(+) + NADH(2-) + NH4(+) + 4-methyl-2-oxopentanoate <-> L-leucine zwitterion + H2O + NAD(+) | intracellular | 1.4.1.9 | PAS_chr4_0248 | -
L-Leucine:2-oxoglutarate aminotransferase | 4-methyl-2-oxopentanoate + L-glutamate <-> L-leucine zwitterion + 2-oxoglutarate | intracellular | 2.6.1.42, 2.6.1.6, 2.6.1.67 | PAS_chr4_0248 | -
L-Valine:2-oxoglutarate aminotransferase | 3-methyl-2-oxobutanoate + L-glutamate <-> L-valine zwitterion + 2-oxoglutarate | intracellular | 2.6.1.42, 2.6.1.6 | PAS_chr4_0248 | -
L-Isoleucine:2-oxoglutarate aminotransferase | 2-oxoglutarate + L-isoleucine zwitterion <-> (S)-3-methyl-2-oxovalerate + L-glutamate | intracellular | 2.6.1.42, 2.6.1.67 | PAS_chr4_0248 | -
(R)-2,3-Dihydroxy-3-methylpentanoate hydro-lyase | H2O + (S)-3-methyl-2-oxovalerate <-> (2R,3R)-2,3-dihydroxy-3-methylpentanoate | intracellular | 4.2.1.9 | PAS_chr1_4_0458 | -
(R)-2,3-Dihydroxy-3-methylpentanoate:NADP+ oxidoreductase (isomerizing) | H(+) + (R)-3-hydroxy-3-methyl-2-oxopentanoate + NADPH <-> (2R,3R)-2,3-dihydroxy-3-methylpentanoate + NADP(+) | intracellular | 1.1.1.86 | PAS_chr1_1_0432 | -
(R)-2,3-Dihydroxy-3-methylbutanoate:NADP+ oxidoreductase (isomerizing) | H(+) + 3-hydroxy-3-methyl-2-oxobutanoate + NADPH <-> NADP(+) + 2,3-dihydroxy-3-methylbutanoate | intracellular | 1.1.1.86 | PAS_chr1_1_0432 | -
2,3-Dihydroxy-3-methylbutanoate hydro-lyase | 2,3-dihydroxy-3-methylbutanoate <-> H2O + 3-methyl-2-oxobutanoate | intracellular | 4.2.1.9 | PAS_chr1_4_0458 | -
acetyl-CoA:3-methyl-2-oxobutanoate C-acetyltransferase (thioester-hydrolysing, carboxymethyl-forming) | H2O + acetyl-CoA(4-) + 3-methyl-2-oxobutanoate <-> H(+) + CoA + (2S)-2-isopropylmalate(2-) | intracellular | 2.3.3.13, 4.1.3.12 | PAS_chr2_1_0415 | -
L-Valine:pyruvate aminotransferase | 3-methyl-2-oxobutanoate + L-alanine zwitterion <-> L-valine zwitterion + pyruvate | intracellular | 2.6.1.66 | PAS_chr4_0248 | -
pyruvate:2-oxobutanoate acetaldehydetransferase (decarboxylating) | H(+) + 2-oxobutanoate + pyruvate <-> (S)-2-hydroxy-2-ethyl-3-oxobutanoate + CO(2) | intracellular | 2.2.1.6, 4.1.3.18 | PAS_chr2_1_0864 or PAS_chr4_0228 | -
(S)-2-Aceto-2-hydroxybutanoate:NADP+ oxidoreductase (isomerizing) | (S)-2-hydroxy-2-ethyl-3-oxobutanoate <-> (R)-3-hydroxy-3-methyl-2-oxopentanoate | intracellular | 1.1.1.86, 5.4.99.3 | PAS_chr1_1_0432 | -
R01652 | H(+) + (2S)-2-isopropyl-3-oxosuccinate(2-) <-> CO(2) + 4-methyl-2-oxopentanoate | intracellular | 1.1.1.85 | PAS_chr3_0039 | -
L-Valine:NAD+ oxidoreductase(deaminating) | H(+) + NADH(2-) + NH4(+) + 3-methyl-2-oxobutanoate <-> L-valine zwitterion + H2O + NAD(+) | intracellular | 1.4.1.23, 1.4.1.9 | PAS_chr4_0248 | -
L-Isoleucine:NAD+ oxidoreductase(deaminating) | H2O + L-isoleucine zwitterion + NAD(+) <-> H(+) + NADH(2-) + NH4(+) + (S)-3-methyl-2-oxovalerate | intracellular | 1.4.1.9 | PAS_chr4_0248 | -
L-threonine ammonia-lyase (2-oxobutanoate-forming) | NH4(+) + 2-oxobutanoate <-> L-threonine zwitterion | intracellular | 4.3.1.19 | PAS_chr1_4_0243 | -

Subsystem: Valine, leucine and isoleucine biosynthesis